# Metabolic pathways - Cutibacterium granulosum (part 3 of 5)
KEGG pathway cgrn01100
Organism: Cutibacterium granulosum (Prokaryotes > Bacteria > Actinomycetota > Cutibacterium)
Genes are placed on KEGG's reference pathway by orthology. The organism may not use every step.

[Menaquinone biosynthesis, chorismate (+ polyprenyl-PP) => menaquinol (module M00116, partly present)]
2. Isochorismate <=> 2-Succinyl-5-enolpyruvyl-6-hydroxy-3-cyclohexene-1-carboxylate. Isochorismate + 2-Oxoglutarate <=> 2-Succinyl-5-enolpyruvyl-6-hydroxy-3-cyclohexene-1-carboxylate + CO2 (R08165, EC 2.2.1.9). Catalysed by 2-succinyl-5-enolpyruvyl-6-hydroxy-3-cyclohexene-1-carboxylate synthase: menD (4412665_01023).
3. 2-Succinyl-5-enolpyruvyl-6-hydroxy-3-cyclohexene-1-carboxylate <=> (1R,6R)-6-Hydroxy-2-succinylcyclohexa-2,4-diene-1-carboxylate. Reaction R08166. No gene is listed for this step.
4. (1R,6R)-6-Hydroxy-2-succinylcyclohexa-2,4-diene-1-carboxylate <=> 2-Succinylbenzoate. 2-Succinylbenzoate + H2O <=> (1R,6R)-6-Hydroxy-2-succinylcyclohexa-2,4-diene-1-carboxylate (R04031, EC 4.2.1.113). Catalysed by o-succinylbenzoate synthase: ykfB (4412665_01022).
5. 2-Succinylbenzoate <=> 2-Succinylbenzoyl-CoA. ATP + 2-Succinylbenzoate + CoA <=> AMP + Diphosphate + 2-Succinylbenzoyl-CoA (R04030, EC 6.2.1.26). Catalysed by o-succinylbenzoate---CoA ligase: menE (4412665_01028).
6. 2-Succinylbenzoyl-CoA <=> 1,4-Dihydroxy-2-naphthoyl-CoA. 2-Succinylbenzoyl-CoA <=> 1,4-Dihydroxy-2-naphthoyl-CoA + H2O (R07263, EC 4.1.3.36). Catalysed by naphthoate synthase: menB (4412665_01029).
7. 1,4-Dihydroxy-2-naphthoyl-CoA <=> 1,4-Dihydroxy-2-naphthoate. Reaction R07262. No gene is listed for this step.
8. 1,4-Dihydroxy-2-naphthoate + all-trans-Polyprenyl diphosphate <=> Demethylmenaquinol. all-trans-Polyprenyl diphosphate + 1,4-Dihydroxy-2-naphthoate <=> Demethylmenaquinol + Diphosphate + CO2 (R10757, EC 2.5.1.74). Catalysed by 1,4-dihydroxy-2-naphthoate polyprenyltransferase: menA (4412665_00123).
9. Demethylmenaquinol <=> Menaquinol. Demethylmenaquinol + S-Adenosyl-L-methionine <=> Menaquinol + S-Adenosyl-L-homocysteine (R09736, EC 2.1.1.163). Catalysed by demethylmenaquinone methyltransferase / 2-methoxy-6-polyprenyl-1,4-benzoquinol methylase: ubiE (4412665_00115).

[Methionine biosynthesis, aspartate => homoserine => methionine (module M00017, partly present)]
1. L-Aspartate <=> 4-Phospho-L-aspartate. Reaction R00480 (lysC), as in step 1 of module M00018.
2. 4-Phospho-L-aspartate <=> L-Aspartate 4-semialdehyde. Reaction R02291 (asd), as in step 2 of module M00018.
3. L-Aspartate 4-semialdehyde <=> L-Homoserine. Reaction R01773 (hom), as in step 3 of module M00018. Alternatively: Reaction R01775 (hom), as in step 3 of module M00018.
4. L-Homoserine <=> O-Succinyl-L-homoserine. Succinyl-CoA + L-Homoserine <=> CoA + O-Succinyl-L-homoserine (R01777, EC 2.3.1.46). Catalysed by homoserine O-acetyltransferase/O-succinyltransferase: metX (4412665_00334).
5. O-Succinyl-L-homoserine <=> L-Cystathionine. Reaction R03260. No gene is listed for this step.
6. From the product of step 3: L-Homoserine <=> O-Phospho-L-homoserine. Reaction R01771 (thrB), as in step 4 of module M00018.
7. O-Phospho-L-homoserine <=> L-Cystathionine. Reaction R13363. No gene is listed for this step.
8. L-Cystathionine <=> L-Homocysteine. Reaction R01286. No gene is listed for this step.
9. L-Homocysteine <=> L-Methionine. 5-Methyltetrahydropteroyltri-L-glutamate + L-Homocysteine <=> Tetrahydropteroyltri-L-glutamate + L-Methionine (R04405, EC 2.1.1.14). Catalysed by 5-methyltetrahydropteroyltriglutamate--homocysteine methyltransferase: xecA1 (4412665_00650).

[Shikimate pathway, phosphoenolpyruvate + erythrose-4P => chorismate (module M00022, partly present)]
1. Phosphoenolpyruvate + D-Erythrose 4-phosphate <=> 2-Dehydro-3-deoxy-D-arabino-heptonate 7-phosphate. Phosphoenolpyruvate + D-Erythrose 4-phosphate + H2O <=> 2-Dehydro-3-deoxy-D-arabino-heptonate 7-phosphate + Orthophosphate (R01826, EC 2.5.1.54). Catalysed by 3-deoxy-7-phosphoheptulonate synthase: aroH (4412665_01800).
2. 2-Dehydro-3-deoxy-D-arabino-heptonate 7-phosphate <=> 3-Dehydroquinate. 2-Dehydro-3-deoxy-D-arabino-heptonate 7-phosphate <=> 3-Dehydroquinate + Orthophosphate (R03083, EC 4.2.3.4). Catalysed by 3-dehydroquinate synthase: aroB (4412665_01326).
3. 3-Dehydroquinate <=> 3-Dehydroshikimate. 3-Dehydroquinate <=> 3-Dehydroshikimate + H2O (R03084, EC 4.2.1.10). Catalysed by 3-dehydroquinate dehydratase II: aroQ (4412665_01696).
4. 3-Dehydroshikimate <=> Shikimate. Reaction R02413. No gene is listed for this step.
5. Shikimate <=> Shikimate 3-phosphate. ATP + Shikimate <=> ADP + Shikimate 3-phosphate (R02412, EC 2.7.1.71). Catalysed by shikimate kinase: aroK (4412665_01327).
6. Shikimate 3-phosphate <=> 5-O-(1-Carboxyvinyl)-3-phosphoshikimate. Phosphoenolpyruvate + Shikimate 3-phosphate <=> Orthophosphate + 5-O-(1-Carboxyvinyl)-3-phosphoshikimate (R03460, EC 2.5.1.19). Catalysed by 3-phosphoshikimate 1-carboxyvinyltransferase: aroA (4412665_01423).
7. 5-O-(1-Carboxyvinyl)-3-phosphoshikimate <=> Chorismate. 5-O-(1-Carboxyvinyl)-3-phosphoshikimate <=> Chorismate + Orthophosphate (R01714, EC 4.2.3.5). Catalysed by chorismate synthase: aroC (4412665_01328).

[Pyrimidine deoxyribonucleotide biosynthesis, UDP => dTTP (module M00938, partly present)]
1. UDP <=> dUDP. Reaction R02018 (nrdE), as in step 7 of module M00053.
2. dUDP <=> dUTP. Reaction R02331 (ndkA), as in step 8 of module M00053.
3. dUTP <=> dUMP. dUTP + H2O <=> dUMP + Diphosphate (R02100, EC 3.6.1.23). Catalysed by dUTP diphosphatase: dut (4412665_01239).
4. dUMP <=> dTMP. dUMP + 5,10-Methylenetetrahydrofolate <=> Dihydrofolate + dTMP (R02101, EC 2.1.1.45). Catalysed by thymidylate synthase: thyA (4412665_01682).
5. dTMP <=> dTDP. ATP + dTMP <=> ADP + dTDP (R02094, EC 2.7.4.9). Catalysed by dTMP kinase: tmk (4412665_00244).
6. dTDP <=> dTTP. ATP + dTDP <=> ADP + dTTP (R02093, EC 2.7.4.6). Catalysed by nucleoside-diphosphate kinase: ndkA.

[Fatty acid biosynthesis, initiation (module M00082, partly present)]
1. Acetyl-CoA <=> Malonyl-CoA. ATP + Acetyl-CoA + HCO3- <=> ADP + Orthophosphate + Malonyl-CoA (R00742, EC 6.4.1.2). Catalysed by acetyl-CoA/propionyl-CoA/long-chain acyl-CoA carboxylase, biotin carboxylase, biotin carboxyl carrier protein: accC (4412665_01721).
2. Malonyl-CoA <=> Malonyl-[acyl-carrier protein]. Malonyl-CoA + Acyl-carrier protein <=> CoA + Malonyl-[acyl-carrier protein] (R01626, EC 2.3.1.39). Catalysed by [acyl-carrier-protein] S-malonyltransferase: fabD (4412665_01180).
3. From the substrate of step 1: Acetyl-CoA <=> Acetyl-[acyl-carrier protein]. Reaction R01624. No gene is listed for this step.
4. Acetyl-[acyl-carrier protein] + Malonyl-[acyl-carrier protein] <=> Acetoacetyl-[acp]. Acetyl-[acyl-carrier protein] + Malonyl-[acyl-carrier protein] <=> Acetoacetyl-[acp] + CO2 + Acyl-carrier protein (R04355, EC 2.3.1.179). Catalysed by 3-oxoacyl-[acyl-carrier-protein] synthase II: fabF (4412665_01177).
- Alternative to steps 3-4: Acetyl-CoA + Malonyl-[acyl-carrier protein] <=> Acetoacetyl-[acp]. Acetyl-CoA + Malonyl-[acyl-carrier protein] <=> Acetoacetyl-[acp] + CoA + CO2 (R10707, EC 2.3.1.180). Catalysed by 3-oxoacyl-[acyl-carrier-protein] synthase III: fabH (4412665_01179).

[C10-C20 isoprenoid biosynthesis, bacteria (module M00364, partly present)]
1. Dimethylallyl diphosphate + Isopentenyl diphosphate <=> Geranyl diphosphate. Dimethylallyl diphosphate + Isopentenyl diphosphate <=> Diphosphate + Geranyl diphosphate (R01658, EC 2.5.1.1). Catalysed by geranylgeranyl diphosphate synthase, type I: ispB (4412665_01796).
2. Geranyl diphosphate + Isopentenyl diphosphate <=> trans,trans-Farnesyl diphosphate. Geranyl diphosphate + Isopentenyl diphosphate <=> Diphosphate + trans,trans-Farnesyl diphosphate (R02003, EC 2.5.1.10). Catalysed by geranylgeranyl diphosphate synthase, type I: ispB.
3. trans,trans-Farnesyl diphosphate + Isopentenyl diphosphate <=> Geranylgeranyl diphosphate. trans,trans-Farnesyl diphosphate + Isopentenyl diphosphate <=> Diphosphate + Geranylgeranyl diphosphate (R02061, EC 2.5.1.29). Catalysed by geranylgeranyl diphosphate synthase, type I: ispB.

[Histidine degradation, histidine => N-formiminoglutamate => glutamate (module M00045, partly present)]
1. L-Histidine <=> Urocanate. L-Histidine <=> Urocanate + Ammonia (R01168, EC 4.3.1.3). Catalysed by histidine ammonia-lyase: 4412665_00287, 4412665_01158.
2. Urocanate <=> 4-Imidazolone-5-propanoate. 4-Imidazolone-5-propanoate <=> Urocanate + H2O (R02914, EC 4.2.1.49). Catalysed by urocanate hydratase: hutU_1 (4412665_00283), hutU_2 (4412665_01164).
3. 4-Imidazolone-5-propanoate <=> N-Formimino-L-glutamate. 4-Imidazolone-5-propanoate + H2O <=> N-Formimino-L-glutamate (R02288, EC 3.5.2.7). Catalysed by imidazolonepropionase: hutI_1 (4412665_00286), hutI_2 (4412665_01159).
4. N-Formimino-L-glutamate <=> N-Formyl-L-glutamate. Reaction R02286. No gene is listed for this step.
5. N-Formyl-L-glutamate <=> L-Glutamate. Reaction R00525. No gene is listed for this step.

[Propanoyl-CoA metabolism, propanoyl-CoA => succinyl-CoA (module M00741, partly present)]
1. Propanoyl-CoA <=> (S)-Methylmalonyl-CoA. ATP + Propanoyl-CoA + HCO3- <=> ADP + Orthophosphate + (S)-Methylmalonyl-CoA (R01859, EC 6.4.1.3). Catalysed by propionyl-CoA carboxylase beta subunit: accD5 (4412665_01714); acetyl-CoA/propionyl-CoA/long-chain acyl-CoA carboxylase, biotin carboxylase, biotin carboxyl carrier protein: accC.
2. (S)-Methylmalonyl-CoA <=> (R)-Methylmalonyl-CoA. (R)-Methylmalonyl-CoA <=> (S)-Methylmalonyl-CoA (R02765, EC 5.1.99.1). Catalysed by methylmalonyl-CoA/ethylmalonyl-CoA epimerase: 4412665_01386.
3. (R)-Methylmalonyl-CoA <=> Succinyl-CoA (R00833, EC 5.4.99.2). Catalysed by methylmalonyl-CoA mutase: mutA (4412665_00913), mutB (4412665_00914).

[Galactose degradation, Leloir pathway, galactose => alpha-D-glucose-1P (module M00632, partly present)]
1. D-Galactose <=> alpha-D-Galactose (R10619, EC 5.1.3.3). Catalysed by aldose 1-epimerase: galM (4412665_01209).
2. alpha-D-Galactose <=> alpha-D-Galactose 1-phosphate. ATP + alpha-D-Galactose <=> ADP + alpha-D-Galactose 1-phosphate (R01092, EC 2.7.1.6). Catalysed by galactokinase: galK (4412665_00309).
3. alpha-D-Galactose 1-phosphate + UDP-glucose <=> UDP-alpha-D-galactose + D-Glucose 1-phosphate. Reaction R00955. No gene is listed for this step.
4. UDP-alpha-D-galactose <=> UDP-glucose. UDP-glucose <=> UDP-alpha-D-galactose (R00291, EC 5.1.3.2). Catalysed by UDP-glucose 4-epimerase: galE (4412665_00454).

[Cysteine biosynthesis, methionine => cysteine (module M00609, partly present)]
1. L-Methionine <=> S-Adenosyl-L-methionine. Orthophosphate + Diphosphate + S-Adenosyl-L-methionine <=> ATP + L-Methionine + H2O (R00177, EC 2.5.1.6). Catalysed by S-adenosylmethionine synthetase: metK (4412665_01317).
2. S-Adenosyl-L-methionine <=> S-Adenosyl-L-homocysteine. Reaction R10404. No gene is listed for this step.
3. S-Adenosyl-L-homocysteine <=> S-Ribosyl-L-homocysteine. S-Adenosyl-L-homocysteine + H2O <=> S-Ribosyl-L-homocysteine + Adenine (R00194, EC 3.2.2.9). Catalysed by adenosylhomocysteine nucleosidase: mtnN_2 (4412665_01273).
4. S-Ribosyl-L-homocysteine <=> L-Homocysteine. S-Ribosyl-L-homocysteine <=> (S)-4,5-Dihydroxypentane-2,3-dione + L-Homocysteine (R01291, EC 4.4.1.21). Catalysed by S-ribosylhomocysteine lyase: luxS (4412665_00804).
5. L-Homocysteine <=> L-Cystathionine. Reaction R10305. No gene is listed for this step.
6. L-Cystathionine <=> L-Cysteine. Reaction R01001. No gene is listed for this step.

[Glycogen biosynthesis, glucose-1P => glycogen/starch (module M00854, partly present)]
1. D-Glucose 1-phosphate <=> UDP-glucose. Reaction R00289 (4412665_00829), as in step 3 of module M00549.
2. UDP-glucose <=> Amylose. Reaction R00292. No gene is listed for this step.
3. From the substrate of step 1: D-Glucose 1-phosphate <=> ADP-glucose. ATP + D-Glucose 1-phosphate <=> Diphosphate + ADP-glucose (R00948, EC 2.7.7.27). Catalysed by glucose-1-phosphate adenylyltransferase: glgC (4412665_00940).
4. ADP-glucose <=> Amylose. Reaction R02421. No gene is listed for this step.
5. Amylose <=> Starch (R02110, EC 2.4.1.18). Catalysed by 1,4-alpha-glucan branching enzyme: glgB_1 (4412665_01378), glgB_2 (4412665_01443).

[Proline metabolism (module M00972, partly present)]
1. L-Ornithine <=> L-Glutamate 5-semialdehyde. Reaction R00667. No gene is listed for this step.
2. L-Glutamate 5-semialdehyde <=> (S)-1-Pyrroline-5-carboxylate. L-Glutamate 5-semialdehyde <=> (S)-1-Pyrroline-5-carboxylate + H2O (R03314). Non-enzymatic.
3. (S)-1-Pyrroline-5-carboxylate <=> L-Proline. L-Proline + NAD+ <=> (S)-1-Pyrroline-5-carboxylate + NADH + H+ (R01248, EC 1.5.1.2). Catalysed by pyrroline-5-carboxylate reductase: proC. Alternatively: Reaction R01251 (proC), as in step 4 of module M00015.
4. L-Proline <=> (S)-1-Pyrroline-5-carboxylate. L-Proline + Quinone <=> (S)-1-Pyrroline-5-carboxylate + Hydroquinone (R01253, EC 1.5.5.2). Catalysed by proline dehydrogenase: fadM (4412665_00192).

[Thiamine biosynthesis, archaea, AIR (+ NAD+) => TMP/TPP (module M00896, partly present)]
1. Glycine + NAD+ <=> ADP-5-ethyl-4-methylthiazole-2-carboxylate. Reaction R12026. No gene is listed for this step.
2. ADP-5-ethyl-4-methylthiazole-2-carboxylate <=> 2-(2-Carboxy-4-methylthiazol-5-yl)ethyl phosphate. Reaction R10711. No gene is listed for this step.
3. New starting compound: Aminoimidazole ribotide <=> 4-Amino-2-methyl-5-(phosphooxymethyl)pyrimidine. Reaction R03472. No gene is listed for this step.
4. 4-Amino-2-methyl-5-(phosphooxymethyl)pyrimidine <=> 4-Amino-5-hydroxymethyl-2-methylpyrimidine diphosphate. Reaction R04509 (thiD), as in step 3 of module M00899.
5. 4-Amino-5-hydroxymethyl-2-methylpyrimidine diphosphate + 2-(2-Carboxy-4-methylthiazol-5-yl)ethyl phosphate <=> Thiamin monophosphate. 4-Amino-5-hydroxymethyl-2-methylpyrimidine diphosphate + 2-(2-Carboxy-4-methylthiazol-5-yl)ethyl phosphate <=> Thiamin monophosphate + Diphosphate + CO2 (R10712, EC 2.5.1.3). Catalysed by thiamine-phosphate pyrophosphorylase: thiE.
6. Thiamin monophosphate <=> Thiamin diphosphate. ATP + Thiamin monophosphate <=> ADP + Thiamin diphosphate (R00617, EC 2.7.4.16). Catalysed by thiamine-monophosphate kinase: thiL (4412665_01484).

[Guanine ribonucleotide degradation, GMP => Urate (module M00959, partly present)]
1. GMP <=> Guanosine. GMP + H2O <=> Guanosine + Orthophosphate (R01227, EC 3.1.3.5). Catalysed by 5'-nucleotidase: yhcR (4412665_00332); 5'-nucleotidase: nagD_1 (4412665_00131).
2. Guanosine <=> Guanine. Guanosine + Orthophosphate <=> Guanine + alpha-D-Ribose 1-phosphate (R02147, EC 2.4.2.1). Catalysed by purine-nucleoside phosphorylase: punA (4412665_01723); purine-nucleoside phosphorylase: deoD (4412665_00074).
3. Guanine <=> Xanthine. Reaction R01676. No gene is listed for this step.
4. Xanthine <=> Urate. Reaction R02103 or R02107. No gene is listed for this step.

[Further reactions]
- Butyryl-[acp] + Malonyl-[acyl-carrier protein] <=> 3-Oxohexanoyl-[acp]. Butyryl-[acp] + Malonyl-[acyl-carrier protein] <=> 3-Oxohexanoyl-[acp] + CO2 + Acyl-carrier protein (R04952, EC 2.3.1.179). Catalysed by 3-oxoacyl-[acyl-carrier-protein] synthase II: fabF.
- Hexanoyl-[acp] + Malonyl-[acyl-carrier protein] <=> 3-Oxooctanoyl-[acp]. Hexanoyl-[acp] + Malonyl-[acyl-carrier protein] <=> 3-Oxooctanoyl-[acp] + CO2 + Acyl-carrier protein (R04957, EC 2.3.1.179). Catalysed by 3-oxoacyl-[acyl-carrier-protein] synthase II: fabF.
- Octanoyl-[acp] + Malonyl-[acyl-carrier protein] <=> 3-Oxodecanoyl-[acp]. Octanoyl-[acp] + Malonyl-[acyl-carrier protein] <=> 3-Oxodecanoyl-[acp] + CO2 + Acyl-carrier protein (R04960, EC 2.3.1.179). Catalysed by 3-oxoacyl-[acyl-carrier-protein] synthase II: fabF.
- Decanoyl-[acp] + Malonyl-[acyl-carrier protein] <=> 3-Oxododecanoyl-[acp]. Decanoyl-[acp] + Malonyl-[acyl-carrier protein] <=> 3-Oxododecanoyl-[acp] + CO2 + Acyl-carrier protein (R04963, EC 2.3.1.179). Catalysed by 3-oxoacyl-[acyl-carrier-protein] synthase II: fabF.
- Dodecanoyl-[acyl-carrier protein] + Malonyl-[acyl-carrier protein] <=> 3-Oxotetradecanoyl-[acp]. Dodecanoyl-[acyl-carrier protein] + Malonyl-[acyl-carrier protein] <=> 3-Oxotetradecanoyl-[acp] + CO2 + Acyl-carrier protein (R04726, EC 2.3.1.179). Catalysed by 3-oxoacyl-[acyl-carrier-protein] synthase II: fabF.
- Tetradecanoyl-[acp] + Malonyl-[acyl-carrier protein] <=> 3-Oxohexadecanoyl-[acp]. Tetradecanoyl-[acp] + Malonyl-[acyl-carrier protein] <=> 3-Oxohexadecanoyl-[acp] + CO2 + Acyl-carrier protein (R04968, EC 2.3.1.179). Catalysed by 3-oxoacyl-[acyl-carrier-protein] synthase II: fabF.
- Long-chain trans-2-enoyl-[acyl-carrier protein] => Long-chain acyl-[acyl-carrier protein]. Long-chain acyl-[acyl-carrier protein] + NAD+ <=> Long-chain trans-2-enoyl-[acyl-carrier protein] + NADH + H+ (R13261, EC 1.3.1.118). Catalysed by meromycolic acid enoyl-[acyl-carrier protein] reductase: inhA (4412665_01083).
- Very-long-chain trans-2-enoyl-[acyl-carrier protein] => Very-long-chain acyl-[acyl-carrier protein]. Very-long-chain acyl-[acyl-carrier protein] + NAD+ <=> Very-long-chain trans-2-enoyl-[acyl-carrier protein] + NADH + H+ (R13265, EC 1.3.1.118). Catalysed by meromycolic acid enoyl-[acyl-carrier protein] reductase: inhA.
- Ultra-long-chain mono-unsaturated trans-2-enoyl-[acyl-carrier protein] <=> Ultra-long-chain mono-unsaturated acyl-[acyl-carrier protein]. Ultra-long-chain mono-unsaturated acyl-[acyl-carrier protein] + NAD+ <=> Ultra-long-chain mono-unsaturated trans-2-enoyl-[acyl-carrier protein] + NADH + H+ (R13269, EC 1.3.1.118). Catalysed by meromycolic acid enoyl-[acyl-carrier protein] reductase: inhA.
- Ultra-long-chain di-unsaturated trans-2-enoyl-[acyl-carrier protein] <=> Ultra-long-chain di-unsaturated acyl-[acyl-carrier protein]. Ultra-long-chain di-unsaturated acyl-[acyl-carrier protein] + NAD+ <=> Ultra-long-chain di-unsaturated trans-2-enoyl-[acyl-carrier protein] + NADH + H+ (R13273, EC 1.3.1.118). Catalysed by meromycolic acid enoyl-[acyl-carrier protein] reductase: inhA.
- Pyruvate <=> Phosphoenolpyruvate. ATP + Pyruvate + Orthophosphate <=> AMP + Phosphoenolpyruvate + Diphosphate (R00206, EC 2.7.9.1). Catalysed by pyruvate, orthophosphate dikinase: ppdK (4412665_00662).
- (2S)-Ethylmalonyl-CoA <=> (2R)-Ethylmalonyl-CoA (R09979, EC 5.1.99.1). Catalysed by methylmalonyl-CoA/ethylmalonyl-CoA epimerase: 4412665_01386.
- 2-Oxoglutarate <=> L-Glutamate. L-Glutamate + NADP+ + H2O <=> 2-Oxoglutarate + Ammonia + NADPH + H+ (R00248, EC 1.4.1.4). Catalysed by glutamate dehydrogenase (NADP+): gdhA (4412665_01599).
- D-Erythrose 4-phosphate + Glycerone phosphate <=> Sedoheptulose 1,7-bisphosphate. Sedoheptulose 1,7-bisphosphate <=> Glycerone phosphate + D-Erythrose 4-phosphate (R01829, EC 4.1.2.13). Catalysed by fructose-bisphosphate aldolase, class I: fda; fructose-bisphosphate aldolase, class II: fba.
- 5'-Methylthioadenosine <=> 5-Methylthio-D-ribose. 5'-Methylthioadenosine + H2O <=> Adenine + 5-Methylthio-D-ribose (R01401, EC 3.2.2.9). Catalysed by adenosylhomocysteine nucleosidase: mtnN_2.
- Dolichyl phosphate D-mannose + [Protein]-L-serine <=> (Man)1 (Ser/Thr)1. Dolichyl phosphate D-mannose + [Protein]-L-serine <=> Dolichyl phosphate + G13027 (R07620, EC 2.4.1.109). Catalysed by dolichyl-phosphate-mannose-protein mannosyltransferase: 4412665_00842.
- 5-Oxopentanoate <=> Glutarate. 5-Oxopentanoate + NAD+ + H2O <=> Glutarate + NADH + H+ (R02401, EC 1.2.1.20). Catalysed by succinate-semialdehyde dehydrogenase / glutarate-semialdehyde dehydrogenase: gabD (4412665_01315).
- Hydroxypyruvate <=> D-Glycerate. D-Glycerate + NAD+ <=> Hydroxypyruvate + NADH + H+ (R01388, EC 1.1.1.26). Catalysed by glyoxylate reductase: 4412665_00364.
- D-Glycerate <=> 2-Phospho-D-glycerate. D-Glycerate + ATP <=> 2-Phospho-D-glycerate + ADP (R08572, EC 2.7.1.165). Catalysed by glycerate 2-kinase: 4412665_00994.
- 2-Phosphoglycolate <=> Glycolate. 2-Phosphoglycolate + H2O <=> Glycolate + Orthophosphate (R01334, EC 3.1.3.18). Catalysed by phosphoglycolate phosphatase: 4412665_00896.
- Malonyl-[acp] methyl ester <=> 3-Ketoglutaryl-[acp] methyl ester. Malonyl-[acp] methyl ester + Malonyl-[acyl-carrier protein] <=> 3-Ketoglutaryl-[acp] methyl ester + CO2 + Acyl-carrier protein (R10115, EC 2.3.1.179). Catalysed by 3-oxoacyl-[acyl-carrier-protein] synthase II: fabF.
- Glutaryl-[acp] methyl ester <=> 3-Ketopimeloyl-[acp] methyl ester. Glutaryl-[acp] methyl ester + Malonyl-[acyl-carrier protein] <=> 3-Ketopimeloyl-[acp] methyl ester + CO2 + Acyl-carrier protein (R10119, EC 2.3.1.179). Catalysed by 3-oxoacyl-[acyl-carrier-protein] synthase II: fabF.
- 2-Methoxy-6-all-trans-polyprenyl-1,4-benzoquinol <=> 5-Methoxy-2-methyl-3-(all-trans-polyprenyl)benzene-1,4-diol. S-Adenosyl-L-methionine + 2-Methoxy-6-all-trans-polyprenyl-1,4-benzoquinol <=> S-Adenosyl-L-homocysteine + 5-Methoxy-2-methyl-3-(all-trans-polyprenyl)benzene-1,4-diol (R09737, EC 2.1.1.201). Catalysed by demethylmenaquinone methyltransferase / 2-methoxy-6-polyprenyl-1,4-benzoquinol methylase: ubiE.
- UDP-glucose <=> UDP-glucuronate. UDP-glucose + H2O + 2 NAD+ <=> UDP-glucuronate + 2 NADH + 2 H+ (R00286, EC 1.1.1.22). Catalysed by UDPglucose 6-dehydrogenase: ugd (4412665_00901).
- trans-Cinnamate <=> cis-3-(3-Carboxyethenyl)-3,5-cyclohexadiene-1,2-diol. trans-Cinnamate + Oxygen + NADH + H+ <=> cis-3-(3-Carboxyethenyl)-3,5-cyclohexadiene-1,2-diol + NAD+ (R06783, EC 1.14.12.19). Catalysed by 3-phenylpropionate/trans-cinnamate dioxygenase ferredoxin component: ndoA (4412665_01073).
- Coproporphyrinogen III <=> Coproporphyrin III. Coproporphyrinogen III + 3 Oxygen <=> Coproporphyrin III + 3 Hydrogen peroxide (R04178, EC 1.3.3.15). Catalysed by protoporphyrinogen/coproporphyrinogen III oxidase: hemY.
- (Z)-But-2-ene-1,2,3-tricarboxylate <=> (2S,3R)-3-Hydroxybutane-1,2,3-tricarboxylate. (2S,3R)-3-Hydroxybutane-1,2,3-tricarboxylate <=> (Z)-But-2-ene-1,2,3-tricarboxylate + H2O (R04425, EC 4.2.1.99). Catalysed by aconitate hydratase A / 2-methylisocitrate dehydratase: acnA.
- L-Leucine <=> 4-Methyl-2-oxopentanoate. L-Leucine + 2-Oxoglutarate <=> 4-Methyl-2-oxopentanoate + L-Glutamate (R01090, EC 2.6.1.42). Catalysed by branched-chain amino acid aminotransferase: ilvE_2.
- 4-Methyl-2-oxopentanoate + Thiamin diphosphate <=> 3-Methyl-1-hydroxybutyl-ThPP + CO2 (R07601, EC 1.2.4.4). Catalysed by 2-oxoisovalerate dehydrogenase E1 component subunit alpha: pdhA (4412665_00329); 2-oxoisovalerate dehydrogenase E1 component subunit beta: pdhB (4412665_00328).
- 3-Methyl-1-hydroxybutyl-ThPP + Enzyme N6-(lipoyl)lysine <=> [Dihydrolipoyllysine-residue (2-methylpropanoyl)transferase] S-(3-methylbutanoyl)dihydrolipoyllysine + Thiamin diphosphate (R07602, EC 1.2.4.4). Catalysed by 2-oxoisovalerate dehydrogenase E1 component subunit alpha: pdhA; 2-oxoisovalerate dehydrogenase E1 component subunit beta: pdhB.
- [Dihydrolipoyllysine-residue (2-methylpropanoyl)transferase] S-(3-methylbutanoyl)dihydrolipoyllysine <=> 3-Methylbutanoyl-CoA + Enzyme N6-(dihydrolipoyl)lysine. 3-Methylbutanoyl-CoA + Enzyme N6-(dihydrolipoyl)lysine <=> CoA + [Dihydrolipoyllysine-residue (2-methylpropanoyl)transferase] S-(3-methylbutanoyl)dihydrolipoyllysine (R04097, EC 2.3.1.168). Catalysed by 2-oxoisovalerate dehydrogenase E2 component (dihydrolipoyl transacylase): pdhC (4412665_00327).
- Anthraniloyl-CoA <=> 2-Methylquinolin-4-ol. Anthraniloyl-CoA + 2 Malonyl-CoA <=> 2-Methylquinolin-4-ol + 3 CO2 + 3 CoA (R12049, EC 2.3.1.-). Catalysed by acyl carrier protein: acpP (4412665_01178).
- Indoleglycerol phosphate <=> Indole. Indoleglycerol phosphate <=> Indole + D-Glyceraldehyde 3-phosphate (R02340, EC 4.2.1.20). Catalysed by tryptophan synthase beta chain: trpB_1 (4412665_00291).
- 2-Dehydropantoate <=> (R)-Pantoate. (R)-Pantoate + NADP+ <=> 2-Dehydropantoate + NADPH + H+ (R02472, EC 1.1.1.169). Catalysed by 2-dehydropantoate 2-reductase: 4412665_01181.
- Nitrite <=> Nitric oxide. Nitric oxide + H2O + Ferricytochrome c <=> Nitrite + Ferrocytochrome c + H+ (R00783, EC 1.7.2.1). Catalysed by nitrite reductase (NO-forming): aniA (4412665_00473).
- Nitrite <=> Nitric oxide. Nitric oxide + H2O + Oxidized azurin <=> Nitrite + Reduced azurin + H+ (R00785, EC 1.7.2.1). Catalysed by nitrite reductase (NO-forming): aniA.
- 2-Oxo-3-hydroxy-4-phosphobutanoate <=> O-Phospho-4-hydroxy-L-threonine. O-Phospho-4-hydroxy-L-threonine + 2-Oxoglutarate <=> 2-Oxo-3-hydroxy-4-phosphobutanoate + L-Glutamate (R05085, EC 2.6.1.52). Catalysed by phosphoserine aminotransferase: serC.
- 2-Dehydro-3-deoxy-6-phospho-D-gluconate <=> D-Glyceraldehyde 3-phosphate + Pyruvate (R05605, EC 4.1.2.14). Catalysed by 2-dehydro-3-deoxyphosphogluconate aldolase / (4S)-4-hydroxy-2-oxoglutarate aldolase: 4412665_00615.
- IMP <=> Inosine. IMP + H2O <=> Inosine + Orthophosphate (R01126, EC 3.1.3.5). Catalysed by 5'-nucleotidase: yhcR; 5'-nucleotidase: nagD_1.
- AMP <=> Adenosine. AMP + H2O <=> Adenosine + Orthophosphate (R00183, EC 3.1.3.5). Catalysed by 5'-nucleotidase: yhcR; 5'-nucleotidase: nagD_1.
- Inosine <=> Hypoxanthine. Inosine + Orthophosphate <=> Hypoxanthine + alpha-D-Ribose 1-phosphate (R01863, EC 2.4.2.1). Catalysed by purine-nucleoside phosphorylase: punA; purine-nucleoside phosphorylase: deoD.
- Thiamin monophosphate <=> Thiamine. Thiamin monophosphate + H2O <=> Thiamine + Orthophosphate (R02135, EC 3.1.3.100). Catalysed by ribosome biogenesis GTPase / thiamine phosphate phosphatase: rsgA (4412665_01424).
- 3-Ureidopropionate <=> beta-Alanine. 3-Ureidopropionate + H2O <=> beta-Alanine + CO2 + Ammonia (R00905, EC 3.5.1.6). Catalysed by beta-ureidopropionase / N-carbamoyl-L-amino-acid hydrolase: amaB_1 (4412665_00284), amaB_2 (4412665_01163).
- (R)-3-Ureidoisobutyrate <=> (R)-3-Amino-2-methylpropanoate. (R)-3-Ureidoisobutyrate + H2O <=> (R)-3-Amino-2-methylpropanoate + CO2 + Ammonia (R04666, EC 3.5.1.6). Catalysed by beta-ureidopropionase / N-carbamoyl-L-amino-acid hydrolase: amaB_1, amaB_2.
- Pimelate <=> Pimeloyl-CoA. ATP + Pimelate + CoA <=> AMP + Diphosphate + Pimeloyl-CoA (R03209, EC 6.2.1.14). Catalysed by 6-carboxyhexanoate--CoA ligase: bioW (4412665_00276).
- Ammonia <=> L-Glutamine. ATP + L-Glutamate + Ammonia <=> ADP + Orthophosphate + L-Glutamine (R00253, EC 6.3.1.2). Catalysed by glutamine synthetase: glnA_1 (4412665_00960), glnA_2 (4412665_00965).
- Very-long-chain acyl-CoA <=> Very-long-chain alpha-carboxyacyl-CoA. ATP + Very-long-chain acyl-CoA + HCO3- <=> ADP + Orthophosphate + Very-long-chain alpha-carboxyacyl-CoA (R13256, EC 6.4.1.-). Catalysed by acetyl-CoA/propionyl-CoA/long-chain acyl-CoA carboxylase, biotin carboxylase, biotin carboxyl carrier protein: accC; propionyl-CoA/long-chain acyl-CoA carboxylase carboxyl transferase subunit: accD5.
- N-(5-Phospho-D-ribosyl)anthranilate <=> 1-(2-Carboxyphenylamino)-1-deoxy-D-ribulose 5-phosphate (R03509, EC 5.3.1.24). Catalysed by phosphoribosyl isomerase A: priA_2.
- Indoleglycerol phosphate <=> L-Tryptophan. L-Serine + Indoleglycerol phosphate <=> L-Tryptophan + D-Glyceraldehyde 3-phosphate + H2O (R02722, EC 4.2.1.20). Catalysed by tryptophan synthase beta chain: trpB_1.
- (2R)-3-Sulfolactate <=> 3-Sulfopyruvate. (2R)-3-Sulfolactate + NAD+ <=> 3-Sulfopyruvate + NADH + H+ (R07136, EC 1.1.1.37). Catalysed by malate dehydrogenase: mdh.
- L-Tyrosine <=> 3-(4-Hydroxyphenyl)pyruvate. L-Tyrosine + 2-Oxoglutarate <=> 3-(4-Hydroxyphenyl)pyruvate + L-Glutamate (R00734, EC 2.6.1.9). Catalysed by histidinol-phosphate aminotransferase: pat, hisC.
- Ascorbate <=> L-Ascorbate 6-phosphate. Protein N(pi)-phospho-L-histidine + Ascorbate <=> Protein histidine + L-Ascorbate 6-phosphate (R07671, EC 2.7.1.194). Catalysed by ascorbate PTS system EIIA or EIIAB component: ulaC (4412665_00805); ascorbate PTS system EIIC component: ulaA (4412665_00806).
- Adenylated molybdopterin <=> Molybdoenzyme molybdenum cofactor. Adenylated molybdopterin + Molybdate <=> Molybdoenzyme molybdenum cofactor + AMP + H2O (R09735, EC 2.10.1.1). Catalysed by molybdopterin molybdotransferase: moeA (4412665_00835).
- L-Serine <=> Pyruvate. L-Serine <=> Pyruvate + Ammonia (R00220, EC 4.3.1.17). Catalysed by L-serine dehydratase: sdaA (4412665_00741).
- 8-Amino-7-(carboxyamino)nonanoate <=> Dethiobiotin. 8-Amino-7-(carboxyamino)nonanoate + ATP <=> Dethiobiotin + ADP + Orthophosphate (R12934, EC 6.3.3.3). Catalysed by dethiobiotin synthetase: bioD.
- dTDP-glucose <=> dTDP-4-oxo-6-deoxy-D-glucose. dTDP-glucose <=> dTDP-4-oxo-6-deoxy-D-glucose + H2O (R06513, EC 4.2.1.46). Catalysed by dTDP-glucose 4,6-dehydratase: rmlB (4412665_00588).
- UDP-2-acetamido-3-amino-2,3-dideoxy-alpha-D-glucuronate <=> UDP-2,3-diacetamido-2,3-dideoxy-alpha-D-glucuronate. Acetyl-CoA + UDP-2-acetamido-3-amino-2,3-dideoxy-alpha-D-glucuronate <=> CoA + UDP-2,3-diacetamido-2,3-dideoxy-alpha-D-glucuronate (R10100, EC 2.3.1.201). Catalysed by UDP-2-acetamido-3-amino-2,3-dideoxy-glucuronate N-acetyltransferase: 4412665_00508.
- Decaprenol phosphate + UDP-N-acetyl-D-glucosamine <=> GlcNAc-pyrophosphoryldecaprenol. UDP-N-acetyl-D-glucosamine + Decaprenol phosphate <=> UMP + GlcNAc-pyrophosphoryldecaprenol (R12075, EC 2.7.8.35). Catalysed by UDP-GlcNAc:undecaprenyl-phosphate/decaprenyl-phosphate GlcNAc-1-phosphate transferase: wecA (4412665_01404).
- N-Acetyl-alpha-D-galactosamine 1-phosphate <=> UDP-N-acetyl-D-galactosamine. UTP + N-Acetyl-alpha-D-galactosamine 1-phosphate <=> Diphosphate + UDP-N-acetyl-D-galactosamine (R10183, EC 2.7.7.83). Catalysed by UDP-N-acetylglucosamine/UDP-N-acetylgalactosamine diphosphorylase: glmU_2.
- N-Acetylputrescine <=> N4-Acetylaminobutanal. N-Acetylputrescine + H2O + Oxygen <=> N4-Acetylaminobutanal + Ammonia + Hydrogen peroxide (R04025, EC 1.4.3.4). Catalysed by monoamine oxidase: puo (4412665_00236).
- 1-Acyl-sn-glycerol 3-phosphate <=> Phosphatidate. Phosphatidate + CoA <=> 1-Acyl-sn-glycerol 3-phosphate + Acyl-CoA (R02241, EC 2.3.1.51). Catalysed by 1-acyl-sn-glycerol-3-phosphate acyltransferase: 4412665_00354, 4412665_00632, plsC_2 (4412665_01802).
- N-Acetylmuramate <=> N-Acetylmuramic acid alpha-1-phosphate. N-Acetylmuramate + ATP <=> N-Acetylmuramic acid alpha-1-phosphate + ADP (R11024, EC 2.7.1.221). Catalysed by N-acetylmuramate 1-kinase: ydiB (4412665_01849).
- Phenylpyruvate <=> L-Phenylalanine. L-Phenylalanine + 2-Oxoglutarate <=> Phenylpyruvate + L-Glutamate (R00694, EC 2.6.1.9). Catalysed by histidinol-phosphate aminotransferase: pat, hisC.
- Succinate semialdehyde <=> Succinate. Succinate semialdehyde + NAD+ + H2O <=> Succinate + NADH + H+ (R00713, EC 1.2.1.16). Catalysed by succinate-semialdehyde dehydrogenase / glutarate-semialdehyde dehydrogenase: gabD.
